AGORA2 Escherichia coli NCCP15657: Butanoate metabolism
Organism: Escherichia coli NCCP15657
10 reactions and 12 genes.

reaction | equation | compartment | EC | gene rule | PMID
ACACCTr: Acetyl-CoA:acetoacetyl-CoA transferase, reversible | Acetoacetyl-CoA + Acetate <=> Acetoacetate + Acetyl-CoA | cytosol | 2.8.3.8 | WAK_RS0104715 and WAK_RS0104715 | -
BDH: (R)-3-Hydroxybutanoate:NAD+ oxidoreductase | (R)-3-hydroxybutyrate + NAD+ <=> Acetoacetate + H+ + NADH | cytosol | 1.1.1.30 | (WAK_RS0100130 or WAK_RS0112515) or WP_001053159.1 | -
BUTCTr: Acetyl-CoA:butyrate-CoA transferase, reversible | Acetate + Butanoyl-CoA <=> Acetyl-CoA + Butyrate | cytosol | 2.8.3.8 | WAK_RS0104715 and WAK_RS0104715 | -
GLUTCOADH2: glutaryl-CoA dehydrogenase | FAD + glutaryl-CoA(5-) + H+ => crotonoyl-CoA(4-) + CO2 + FADH2 | cytosol | 1.3.8.6 | - | -
ACOAD1: acyl-CoA dehydrogenase (butanoyl-CoA) | crotonoyl-CoA(4-) + H+ + NADH <=> Butanoyl-CoA + NAD+ | cytosol | 1.3.8.1 | WAK_RS0117905 | -
MALDDH: malate decarboxylating oxidoreductase (decarboxylating) | D-Malate + NAD+ => CO2 + NADH + Pyruvate | cytosol | 1.1.1.83 | WAK_RS0105265 and WAK_RS0105265 | -
PHPB2i: acetoacetyl-CoA reductase reversible | Acetoacetyl-CoA + H+ + NADPH => (S)-3-hydroxybutanoyl-CoA(4-) + NADP+ | cytosol | - | (WAK_RS0100140 or WP_001192841.1) or (WP_001192841.1 or WAK_RS0100140) | -
3HBCOAE: (S)-3-Hydroxybutanoyl-coa[c] 3-epimerase | (S)-3-hydroxybutanoyl-CoA(4-) <=> (R)-3-hydroxybutanoyl-CoA(4-) | cytosol | 5.1.2.3 | (WAK_RS0110700 or WAK_RS0107985) or (WAK_RS0110700 or WAK_RS0107985) | -
SSALxr: succinate-semialdehyde dehydrogenase (NAD), reversible | H2O + NAD+ + Succinic semialdehyde <=> 2 H+ + NADH + Succinate | cytosol | 1.2.1.16, 1.2.1.24 | WAK_RS0100375 | -
SSALyr: succinate-semialdehyde dehydrogenase (NADP), reversible | H2O + NADP+ + Succinic semialdehyde <=> 2 H+ + NADPH + Succinate | cytosol | 1.2.1.16 | WAK_RS0112125 | -

Genes: WAK_RS0110700, WAK_RS0107985, WAK_RS0104715, WAK_RS0117905, WAK_RS0100130, WAK_RS0112515, WP_001053159.1, WAK_RS0105265, WAK_RS0100140, WP_001192841.1, WAK_RS0100375, WAK_RS0112125